# Cardiolipin Biosynthesis CL(18:2(9Z,12Z)/18:2(9Z,11Z)/16:0/20:4(5Z,8Z,11Z,14Z)) (PW300998)

Organism: Mus musculus
Category: Metabolic
Propagated by homology from PW219265

## Reactions among these elements
1. Dihydroxyacetone phosphate + NADH => Glycerol 3-phosphate + NAD; enzyme: Glycerol-3-phosphate dehydrogenase [NAD(+)], cytoplasmic (Gpd1)
2. Linoleoyl-CoA + Glycerol 3-phosphate => Coenzyme A + LysoPA(18:2(9Z,12Z)/0:0); enzyme: Glycerol-3-phosphate acyltransferase (Gpam), glycerol-3-phosphate acyltransferase

## Proteins
Glycerol-3-phosphate dehydrogenase [NAD(+)], cytoplasmic (Gpd1, P13707); Glycerol-3-phosphate dehydrogenase [NAD(+)], cytoplasmic (Gpd1, Q5DTS5); 1-Acyl-sn-glycerol-3-phosphate acyltransferase epsilon (Agpat5, Q9D1E8); 1-acyl-sn-glycerol-3-phosphate acyltransferase epsilon (Agpat5, Q8CGN6); Phosphatidate cytidylyltransferase 2 (Cds2, Q99L43); Phosphatidate cytidylyltransferase 2 (Cds2, Q6NSU1); CDP-diacylglycerol--glycerol-3-phosphate 3-phosphatidyltransferase, mitochondrial (Pgs1, Q8BHF7); CDP-diacylglycerol--glycerol-3-phosphate 3-phosphatidyltransferase, mitochondrial (Pgs1, Q8R4R7); Phosphatidylglycerophosphatase and protein-tyrosine phosphatase 1 (Ptpmt1, Q66GT5); Phosphatidylglycerophosphatase and protein-tyrosine phosphatase 1 (Ptpmt1, Q9D622); Glycerol-3-phosphate acyltransferase; Cardiolipin synthase

## Genes in the diagram
Gpam, Crls1

## Metabolites
(9Z,11Z)-Octadecadienoyl-CoA; CDP-DG(16:0/20:4(5Z,8Z,11Z,14Z)); Coenzyme A; Cytidine monophosphate; Cytidine triphosphate; Dihydroxyacetone phosphate; Glycerol 3-phosphate; Hydrogen Ion; Linoleoyl-CoA; LysoPA(18:2(9Z,12Z)/0:0); NAD; NADH; PG(16:0/16:0); Phosphate; Pyrophosphate; Water

## Summary
Cardiolipin (CL) is an important component of the inner mitochondrial membrane where it constitutes about 20% of the total lipid composition. It is essential for the optimal function of numerous enzymes that are involved in mitochondrial energy metabolism (Wikipedia). Cardiolipin biosynthesis occurs mainly in the mitochondria, but there also exists an alternative synthesis route for CDP-diacylglycerol that takes place in the endoplasmic reticulum. This second route may supplement this pathway. All membrane-localized enzymes are coloured dark green in the image. First, dihydroxyacetone phosphate (or glycerone phosphate) from glycolysis is used by the cytosolic enzyme glycerol-3-phosphate dehydrogenase [NAD(+)] to synthesize sn-glycerol 3-phosphate. Second, the mitochondrial outer membrane enzyme glycerol-3-phosphate acyltransferase esterifies an acyl-group to the sn-1 position of sn-glycerol 3-phosphate to form 1-acyl-sn-glycerol 3-phosphate (lysophosphatidic acid or LPA). Third, the enzyme 1-acyl-sn-glycerol-3-phosphate acyltransferase converts LPA into phosphatidic acid (PA or 1,2-diacyl-sn-glycerol 3-phosphate) by esterifying an acyl-group to the sn-2 position of the glycerol backbone. PA is then transferred to the inner mitochondrial membrane to continue cardiolipin synthesis. Fourth, magnesium-dependent phosphatidate cytidylyltransferase catalyzes the conversion of PA into CDP-diacylglycerol. Fifth, CDP-diacylglycerol--glycerol-3-phosphate 3-phosphatidyltransferase synthesizes phosphatidylglycerophosphate (PGP). Sixth, phosphatidylglycerophosphatase and protein-tyrosine phosphatase dephosphorylates PGP to form phosphatidylglycerol (PG). Last, cardiolipin synthase catalyzes the synthesis of cardiolipin by transferring a phosphatidyl group from a second CDP-diacylglycerol to PG. It requires a divalent metal cation cofactor.